Degradation of aromatic compounds - Microbacterium jiangjiandongii
KEGG pathway mji01220
Organism: Microbacterium jiangjiandongii (Prokaryotes > Bacteria > Actinomycetota > Microbacterium)
Projected from a reference pathway through KEGG orthologs, so not all of it need apply to this organism.
Only part of this genome's gene assignments is listed here.
Class: Pathway map

Microorganisms are known to be capable of degrading diverse chemical substances including man-made chemicals in the environment that are mostly aromatic compounds. This diagram illustrates combination patterns of reaction modules for biodegradation of aromatic compounds, consisting of three main types of ring dihydroxylation modules, followed by meta- or ortho-cleavage modules, together with an optional preprocessing module for converting methyl group to carboxyl group on the aromatic ring.

Reactions:
  Catechol => 2-Hydroxymuconate semialdehyde. Catechol + Oxygen <=> 2-Hydroxymuconate semialdehyde (R00816, EC 1.13.11.2). Catalysed by catechol 2,3-dioxygenase: QNO14_05460.
  4-Methylcatechol => 2-Hydroxy-5-methyl-cis,cis-muconic semialdehyde. 4-Methylcatechol + Oxygen <=> 2-Hydroxy-5-methyl-cis,cis-muconic semialdehyde (R05295, EC 1.13.11.2). Catalysed by catechol 2,3-dioxygenase: QNO14_05460.
  Benzylsuccinate => Benzylsuccinyl-CoA. Benzylsuccinate + Succinyl-CoA <=> Benzylsuccinyl-CoA + Succinate (R05588, EC 2.8.3.15). Catalysed by benzylsuccinate CoA-transferase BbsF subunit: QNO14_14660.
  2-Hydroxy-5-carboxymethylmuconate semialdehyde => 5-Carboxymethyl-2-hydroxymuconate. 2-Hydroxy-5-carboxymethylmuconate semialdehyde + NAD+ + H2O <=> 5-Carboxymethyl-2-hydroxymuconate + NADH + H+ (R04418, EC 1.2.1.60). Catalysed by 5-carboxymethyl-2-hydroxymuconic-semialdehyde dehydrogenase: hpaE (QNO14_02880).
  2,3-Dihydroxytoluene => 2-Hydroxy-6-keto-2,4-heptadienoate. 2,3-Dihydroxytoluene + Oxygen <=> 2-Hydroxy-6-keto-2,4-heptadienoate (R04089, EC 1.13.11.2). Catalysed by catechol 2,3-dioxygenase: QNO14_05460.
  3-Vinylcatechol => 2-Hydroxy-6-oxoocta-2,4,7-trienoate. 3-Vinylcatechol + Oxygen <=> 2-Hydroxy-6-oxoocta-2,4,7-trienoate (R05404, EC 1.13.11.2). Catalysed by catechol 2,3-dioxygenase: QNO14_05460.
